Model Exported from COBRA Toolbox (segrelab/Prochlorococcus_Model): Cysteine and methionine metabolism
Organism: Prochlorococcus marinus subsp. pastoris str. CCMP1986
19 reactions and 16 genes.

1. S-Adenosyl-L-homocysteine hydrolase (R00192)
   2 H2O + S-Adenosyl-L-homocysteine => L-Homocysteine + Adenosine  (cytoplasm)
   Genes: COBRAProtein530 [PMM1625]
   KEGG R00192

2. 5-Methyltetrahydrofolate:L-homocysteine S-methyltransferase (R00946)
   L-Homocysteine + 5-Methyltetrahydrofolate => L-Methionine + Tetrahydrofolate  (cytoplasm)
   Genes: COBRAProtein313 [PMM0877]
   KEGG R00946

3. ATP:L-methionine S-adenosyltransferase (R00177)
   H2O + ATP + L-Methionine => Orthophosphate + Diphosphate + S-Adenosyl-L-methionine  (cytoplasm)
   Genes: COBRAProtein130 [PMM0311]
   KEGG R00177

4. S-adenosyl-L-methionine carboxy-lyase [(5-deoxy-5-adenosyl)(3-aminopropyl)methylsulfonium-forming] (R00178)
   S-Adenosyl-L-methionine + H+ => CO2 + S-Adenosylmethioninamine  (cytoplasm)
   Genes: COBRAProtein508 [PMM1572]
   KEGG R00178

5. S-adenosylmethioninamine:putrescine 3-aminopropyltransferase (R01920)
   Putrescine + S-Adenosylmethioninamine => H+ + 5-Methylthioadenosine + Spermidine  (cytoplasm)
   Genes: COBRAProtein550 [PMM1685]
   KEGG R01920

6. S-methyl-5-thioadenosine:phosphate S-methyl-5-thio-alpha-D-ribosyl-transferase (R01402FAKE)
   5-Methylthioadenosine => Adenine + S-Methyl-5-thio-D-ribose  (cytoplasm)
   Genes: COBRAProtein126 [PMM0301]

7. S-adenosylmethioninamine:spermidine 3-aminopropyltransferase (R02869)
   Spermidine + S-Adenosylmethioninamine => H+ + 5-Methylthioadenosine + Spermine  (cytoplasm)
   Genes: COBRAProtein550 [PMM1685]
   KEGG R02869

8. L-cystathionine L-homocysteine-lyase (R01286)
   H2O + L-Cystathionine <=> Ammonia + Pyruvate + L-Homocysteine  (cytoplasm)
   Genes: COBRAProtein162 [PMM0415]
   KEGG R01286

9. O-acetyl-L-homoserine:hydrogen sulfide S-(3-amino-3-carboxypropyl)transferase (R01287)
   Acetate + L-Homocysteine => Hydrogen sulfide + O-Acetyl-L-homoserine  (cytoplasm)
   Genes: COBRAProtein251 [PMM0642]
   KEGG R01287

10. L-Cysteine hydrogen-sulfide-lyase (R00782)
   H2O + L-Cysteine <=> Ammonia + Pyruvate + Hydrogen sulfide  (cytoplasm)
   Genes: COBRAProtein63 [PMM0170] and COBRAProtein162 [PMM0415] and COBRAProtein318 [PMM0887]
   KEGG R00782

11. O3-acetyl-L-serine:hydrogen-sulfide 2-amino-2-carboxyethyltransferase (R00897)
   Hydrogen sulfide + O-Acetyl-L-serine => Acetate + L-Cysteine  (cytoplasm)
   Genes: COBRAProtein37 [PMM0123] and COBRAProtein158 [PMM0407] and COBRAProtein251 [PMM0642]
   KEGG R00897

12. O-Acetyl-L-homoserine succinate-lyase (R03217)
   L-Cysteine + O-Acetyl-L-homoserine <=> Acetate + L-Cystathionine  (cytoplasm)
   Genes: COBRAProtein159 [PMM0408] and COBRAProtein160 [PMM0409]
   KEGG R03217

13. L-cystathionine cysteine-lyase (R08632)
   L-Cystathionine <=> L-Cysteine + 2-Aminobut-2-enoate  (cytoplasm)
   Genes: COBRAProtein160 [PMM0409]
   KEGG R08632

14. 2-Aminobut-2-enoate aminohydrolase (R08637)
   H2O + 2-Aminobut-2-enoate <=> Ammonia + 2-Oxobutanoate  (cytoplasm)
   KEGG R08637

15. L-cysteine:NAD+ oxidoreductase (R00892)
   NAD+ + 2 L-Cysteine <=> NADH + H+ + L-Cystine  (cytoplasm)
   KEGG R00892

16. O4-succinyl-L-homoserine:hydrogen sulfide S-(3-amino-3-carboxypropyl)transferase (R01288)
   Hydrogen sulfide + O-Succinyl-L-homoserine => Succinate + L-Homocysteine  (cytoplasm)
   Genes: COBRAProtein252 [PMM0643]
   KEGG R01288

17. O-acetyl-L-homoserine acetate-lyase (L-homocysteine forming) (R02026)
   H+ + Thiosulfate + Thioredoxin + O-Acetyl-L-homoserine => Acetate + Sulfite + L-Homocysteine + Thioredoxin disulfide  (cytoplasm)
   Genes: COBRAProtein159 [PMM0408] and COBRAProtein160 [PMM0409]
   KEGG R02026

18. acetyl-CoA:L-serine O-acetyltransferase (R00586)
   L-Serine + Acetyl_CoA <=> CoA + O-Acetyl-L-serine  (cytoplasm)
   Genes: COBRAProtein533 [PMM1638]
   KEGG R00586

19. O-Succinyl-L-homoserine succinate-lyase (R00999)
   H2O + O-Succinyl-L-homoserine => Ammonia + Succinate + 2-Oxobutanoate  (cytoplasm)
   Genes: COBRAProtein159 [PMM0408] and COBRAProtein160 [PMM0409]
   KEGG R00999